One subsystem of 2702.467 (emmamglass/bacterialvaginosis_interactions), a genome-scale metabolic model of Gardnerella vaginalis: 6 reactions and 5 genes.
The model file names no subsystems; reactions are grouped by the subsystem or pathway that their identifiers have in BiGG, VMH, KEGG or MetaCyc, so a group may be only a fragment of its pathway.
Gene identifiers with a prefix, such as gvg:HMPREF0421_20527, appear to be sequence matches in KEGG and can belong to other species.

- 2-Hydroxybutyrate + NAD ⇌ 2-Oxobutyrate + NADH + H+ in the cytosol. 2-Hydroxybutyrate:NAD+ oxidoreductase (EC 1.1.1.27), encoded by gvg:HMPREF0421_20527.
- CoA + 2-Oxobutyrate ⇌ Formate + Propionyl-CoA in the cytosol. 2-Oxobutanoate formate lyase (EC 2.3.1.-, 2.3.1.54), encoded by gvg:HMPREF0421_20633.
- Phosphate + Propionyl-CoA ⇌ Propionyl phosphate + CoA in the cytosol. PTAALT-RXN (EC 2.3.1.-, 2.3.1.222, 2.3.1.8), encoded by gvh:HMPREF9231_0975.
- Propionate + ATP ⇌ ADP + Propionyl phosphate in the cytosol. ATP:propanoate phosphotransferase (EC 2.7.2.1, 2.7.2.15), encoded by gvh:HMPREF9231_0976.
- 1,2-Propanediol + NAD ⇌ L-Lactaldehyde + NADH + H+ in the cytosol. Propane-1,2-diol:NAD+ oxidoreductase (EC 1.1.1.77), encoded by gvh:HMPREF9231_0868.
- Pyruvate + Malonyl-CoA ⇌ Acetyl-CoA + Oxaloacetate in the cytosol. Malonyl-Coa:Pyruvate Carboxytransferase (EC 2.1.3.1), no gene assigned.

Genes: gvg:HMPREF0421_20527, gvh:HMPREF9231_0868, gvg:HMPREF0421_20633, gvh:HMPREF9231_0975, gvh:HMPREF9231_0976

Subsystem: Propanoate metabolism